detoxification of reactive carbonyls in chloroplasts in an organism or community that the file does not name
Subsystem of bin1 (pavan-kumar-s/community_modelling), a genome-scale metabolic model of an organism or community that the file does not name. It holds 4 reactions and 6 genes.

reaction | equation | compartment | EC | gene rule | PMID
Ethanol:NADP+ oxidoreductase | NADP + Ethanol <=> H+ + NADPH + Acetaldehyde | cytosol | 1.1.1.2 | NODE_11_164418_165431 | -
Glycerol:NADP+ oxidoreductase | NADP + Glycerol <=> H+ + NADPH + D-Glyceraldehyde | cytosol | 1.1.1.21, 1.1.1.139 | NODE_1_1124877_1125860 or NODE_1_588820_589674 or NODE_1_1128246_1127326 or NODE_11_164418_165431 or NODE_12_80119_81090 or NODE_2_496515_497324 | -
indole-3-ethanol:NADP+ oxidoreductase | NADP + Tryptophol <=> H+ + NADPH + Indoleacetaldehyde | cytosol | 1.1.1.2 | NODE_11_164418_165431 | -
6-Hydroxyhexanoate:NADP+ oxidoreductase | NADP + 6-Hydroxyhexanoate <=> H+ + NADPH + 6-Oxohexanoate | cytosol | 1.1.1.2 | NODE_11_164418_165431 | -

Genes: NODE_11_164418_165431, NODE_1_1124877_1125860, NODE_1_588820_589674, NODE_1_1128246_1127326, NODE_12_80119_81090, NODE_2_496515_497324